One subsystem of 111015.3 (emmamglass/ProbioticsAndWomensHealth), a genome-scale metabolic model of Actinomyces radicidentis: 6 reactions and 20 genes.
The model file names no subsystems; reactions are grouped by the subsystem or pathway that their identifiers have in BiGG, VMH, KEGG or MetaCyc, so a group may be only a fragment of its pathway.
Gene identifiers with a prefix, such as brk:CWS35_01960, appear to be sequence matches in KEGG and can belong to other species.

1. ATP:selenate adenylyltransferase, EC 2.7.7.4
   Selenate + ATP <=> PPi + Adenylylselenate  (cytosol)
   Genes: brk:CWS35_01960 or aol:S58_11700 or ard:AXF14_08530 or dvn:HQ394_03370 or cdq:BOQ54_18705 or nja:NSJP_1464 or ard:AXF14_08525 or krh:KRH_05380

2. Hydrogen selenide:NADP+ oxidoreductase, EC 1.8.1.-, 1.8.1.9
   3 NADPH + 4 H+ + Selenite <=> 3 H2O + 3 NADP + Selenide  (cytosol)
   Genes: ard:AXF14_04775 or tpr:Tpau_2496 or git:C6V83_10585

3. methaneselenol:NADP+ oxidoreductase, EC 1.8.1.9
   Methylselenic acid + 2 NADPH + 3 H+ <=> Methaneselenol + 2 H2O + 2 NADP  (cytosol)
   Genes: ard:AXF14_04775 or tpr:Tpau_2496 or git:C6V83_10585

4. O-phosphorylhomoserine phosphate-lyase (adding selenocysteine), EC 2.5.1.48
   O-Phosphorylhomoserine + Selenocysteine <=> Phosphate + Selenocystathionine  (cytosol)
   Genes: ard:AXF14_04025

5. Selenocystathionine L-homocysteine-lyase (deaminating), EC 4.4.1.8
   Selenocystathionine + H2O <=> Selenohomocysteine + NH3 + Pyruvate  (cytosol)
   Genes: tez:BKM78_06195 or acq:AM609_15045 or ard:AXF14_12820

6. 5-methyltetrahydropteroyltri-L-glutamate:L-selenohomocysteine Se-methyltransferase, EC 2.1.1.13, 2.1.1.14
   5-Methyltetrahydropteroyltri-L-glutamate + Selenohomocysteine <=> Selenomethionine + Tetrahydropteroyltri-L-glutamate  (cytosol)
   Genes: ard:AXF14_09265 or gry:D7I44_01340 or ard:AXF14_09270 or ard:AXF14_09260 or ard:AXF14_05840

Genes: tez:BKM78_06195, acq:AM609_15045, ard:AXF14_12820, brk:CWS35_01960, aol:S58_11700, ard:AXF14_08530, dvn:HQ394_03370, cdq:BOQ54_18705, nja:NSJP_1464, ard:AXF14_08525, krh:KRH_05380, ard:AXF14_09265, gry:D7I44_01340, ard:AXF14_09270, ard:AXF14_09260, ard:AXF14_05840, ard:AXF14_04775, tpr:Tpau_2496, git:C6V83_10585, ard:AXF14_04025

Subsystem: Selenocompound metabolism